# De Novo Triacylglycerol Biosynthesis TG(20:1(11Z)/22:1(13Z)/22:6(4Z,7Z,10Z,13Z,16Z,19Z)) (SMP0067693, PW068703)

Organism: Mus musculus
Category: Metabolic

## Description
A triglyceride (TG, triacylglycerol, TAG, or triacylglyceride) is an ester derived from glycerol and three fatty acids. Triglycerides are the main constituents of body fat in humans and other animals, as well as vegetable fat. They are also present in the blood to enable the bidirectional transference of adipose fat and blood glucose from the liver, and are a major component of human skin oils (Wikipedia). De novo biosynthesis of triglycerides is also known as the phosphatidic acid pathway, and it is mainly associated with the liver and adipose tissue. All membrane-localized enzymes are coloured dark green in the image. First, dihydroxyacetone phosphate (or glycerone phosphate) from glycolysis is used by the cytosolic enzyme glycerol-3-phosphate dehydrogenase [NAD(+)] to synthesize sn-glycerol 3-phosphate. Second, the mitochondrial outer membrane enzyme glycerol-3-phosphate acyltransferase esterifies an acyl-group to the sn-1 position of sn-glycerol 3-phosphate to form 1-acyl-sn-glycerol 3-phosphate (lysophosphatidic acid or LPA). The next three steps are localized to the endoplasmic reticulum membrane. The enzyme 1-acyl-sn-glycerol-3-phosphate acyltransferase converts LPA into phosphatidic acid (1,2-diacyl-sn-glycerol 3-phosphate) by esterifying an acyl-group to the sn-2 position of the glycerol backbone. Next, magnesium-dependent phosphatidate phosphatase catalyzes the conversion of phosphatidic acid into diacylglycerol. Last, the enzyme diacylglycerol O-acyltransferase synthesizes triacylglycerol from diacylglycerol and a fatty acyl-CoA.

## Proteins
Diacylglycerol O-acyltransferase 1 (Dgat1, Q9Z2A7); Glycerol-3-phosphate acyltransferase 1, mitochondrial (Gpam, Q61586); Phosphatidate phosphatase LPIN1 (Lpin1, Q91ZP3); 1-acyl-sn-glycerol-3-phosphate acyltransferase beta (Agpat2, Q8K3K7); Glycerol-3-phosphate dehydrogenase [NAD(+)], cytoplasmic (Gpd1, P13707)

## Metabolites
Coenzyme A; DG(20:1(11Z)/22:1(13Z)/0:0); Dihydroxyacetone phosphate; Docosahexaenoyl-CoA; Erucoyl-CoA; Glycerol 3-phosphate; Gondoyl-CoA; Hydrogen Ion; LPA(20:1(11Z)/0:0); NAD; NADH; PA(20:1(11Z)/22:1(13Z)); Phosphate; TG(20:1(11Z)/22:1(13Z)/22:6(4Z,7Z,10Z,13Z,16Z,19Z)); Water

## Reactions and transport
1. NADH + Dihydroxyacetone phosphate + Hydrogen Ion => NAD + Glycerol 3-phosphate; enzyme: Glycerol-3-phosphate dehydrogenase [NAD(+)], cytoplasmic (Gpd1)
2. Gondoyl-CoA + Glycerol 3-phosphate => Coenzyme A + LPA(20:1(11Z)/0:0); enzyme: Glycerol-3-phosphate acyltransferase 1, mitochondrial (Gpam)
3. Transport: LPA(20:1(11Z)/0:0) [Mitochondrial Outer Membrane] => LPA(20:1(11Z)/0:0) [Endoplasmic Reticulum Membrane]
4. LPA(20:1(11Z)/0:0) + Erucoyl-CoA => Coenzyme A + PA(20:1(11Z)/22:1(13Z)); enzyme: 1-acyl-sn-glycerol-3-phosphate acyltransferase beta (Agpat2)
5. Water + PA(20:1(11Z)/22:1(13Z)) => DG(20:1(11Z)/22:1(13Z)/0:0) + Phosphate; enzyme: Phosphatidate phosphatase LPIN1 (Lpin1)
6. Docosahexaenoyl-CoA + DG(20:1(11Z)/22:1(13Z)/0:0) => Coenzyme A + TG(20:1(11Z)/22:1(13Z)/22:6(4Z,7Z,10Z,13Z,16Z,19Z)); enzyme: Diacylglycerol O-acyltransferase 1 (Dgat1)

## Linked pathways
Glycolysis via Dihydroxyacetone phosphate